Cardiolipin Biosynthesis CL(i-12:0/i-21:0/i-21:0/a-25:0) (SMP0054245, PW055153)

Organism: Homo sapiens
Category: Disease

Description
Cardiolipin (CL) is an important component of the inner mitochondrial membrane where it constitutes about 20% of the total lipid composition. It is essential for the optimal function of numerous enzymes that are involved in mitochondrial energy metabolism. (Wikipedia) Cardiolipin biosynthesis occurs mainly in the mitochondria, but there also exists an alternative synthesis route for CDP-diacylglycerol that takes place in the endoplasmic reticulum. This second route may supplement this pathway. All membrane-localized enzymes are coloured dark green in the image. First, dihydroxyacetone phosphate (or glycerone phosphate) from glycolysis is used by the cytosolic enzyme glycerol-3-phosphate dehydrogenase [NAD(+)] to synthesize sn-glycerol 3-phosphate. Second, the mitochondrial outer membrane enzyme glycerol-3-phosphate acyltransferase esterifies an acyl-group to the sn-1 position of sn-glycerol 3-phosphate to form 1-acyl-sn-glycerol 3-phosphate (lysophosphatidic acid or LPA). Third, the enzyme 1-acyl-sn-glycerol-3-phosphate acyltransferase converts LPA into phosphatidic acid (PA or 1,2-diacyl-sn-glycerol 3-phosphate) by esterifying an acyl-group to the sn-2 position of the glycerol backbone. PA is then transferred to the inner mitochondrial membrane to continue cardiolipin synthesis. Fourth, magnesium-dependent phosphatidate cytidylyltransferase catalyzes the conversion of PA into CDP-diacylglycerol. Fifth, CDP-diacylglycerol--glycerol-3-phosphate 3-phosphatidyltransferase synthesizes phosphatidylglycerophosphate (PGP). Sixth, phosphatidylglycerophosphatase and protein-tyrosine phosphatase dephosphorylates PGP to form phosphatidylglycerol (PG). Last, cardiolipin synthase catalyzes the synthesis of cardiolipin by transferring a phosphatidyl group from a second CDP-diacylglycerol to PG. It requires a divalent metal cation cofactor. Newly synthesized cardiolipins undergo remodeling, a process carried out by the enzyme tafazzin. A mutated tafazzin gene disrupts this post-synthetic remodeling and causes Barth syndrome (BTHS), an X-linked human disease (PMID: 16973164). BTHS patients seem to lack acyl specificity and consequently, many potential cardiolipin species can exist (PMID: 16226238).

Proteins
Phosphatidate cytidylyltransferase 2 (CDS2, O95674); Cardiolipin synthase (CRLS1, Q9UJA2); CDP-diacylglycerol--glycerol-3-phosphate 3-phosphatidyltransferase, mitochondrial (PGS1, Q32NB8); Glycerol-3-phosphate acyltransferase 1, mitochondrial (GPAM, Q9HCL2); Glycerol-3-phosphate dehydrogenase [NAD(+)], cytoplasmic (GPD1, P21695); Phosphatidylglycerophosphatase and protein-tyrosine phosphatase 1 (PTPMT1, Q8WUK0); 1-acyl-sn-glycerol-3-phosphate acyltransferase epsilon (AGPAT5, Q9NUQ2)

Metabolites
CDP-DG(i-12:0/i-21:0); CDP-DG(i-21:0/a-25:0); CL(i-12:0/i-21:0/i-21:0/a-25:0); Coenzyme A; Cytidine monophosphate; Cytidine triphosphate; Dihydroxyacetone phosphate; Glycerol 3-phosphate; Hydrogen Ion; Isododecanoyl-CoA; Isoheneicosanoyl-CoA; LPA(i-12:0/0:0); NAD; NADH; PA(i-12:0/i-21:0); PG(i-12:0/i-21:0); PGP(i-12:0/i-21:0); Phosphate; Pyrophosphate; Water

Steps
1. NADH + Dihydroxyacetone phosphate + Hydrogen Ion => NAD + Glycerol 3-phosphate; catalyst: Glycerol-3-phosphate dehydrogenase [NAD(+)], cytoplasmic (GPD1)
2. Isododecanoyl-CoA + Glycerol 3-phosphate => Coenzyme A + LPA(i-12:0/0:0); catalyst: Glycerol-3-phosphate acyltransferase 1, mitochondrial (GPAM)
3. LPA(i-12:0/0:0) + Isoheneicosanoyl-CoA => Coenzyme A + PA(i-12:0/i-21:0); catalyst: 1-acyl-sn-glycerol-3-phosphate acyltransferase epsilon (AGPAT5)
4. Cytidine triphosphate + PA(i-12:0/i-21:0) => CDP-DG(i-12:0/i-21:0) + Pyrophosphate; catalyst: Phosphatidate cytidylyltransferase 2 (CDS2); EC 2.7.7.41
5. CDP-DG(i-12:0/i-21:0) + Glycerol 3-phosphate => Cytidine monophosphate + PGP(i-12:0/i-21:0); catalyst: CDP-diacylglycerol--glycerol-3-phosphate 3-phosphatidyltransferase, mitochondrial (PGS1); EC 2.7.8.5
6. Water + PGP(i-12:0/i-21:0) => Phosphate + PG(i-12:0/i-21:0); catalyst: Phosphatidylglycerophosphatase and protein-tyrosine phosphatase 1 (PTPMT1)
7. CDP-DG(i-21:0/a-25:0) + PG(i-12:0/i-21:0) => Cytidine monophosphate + CL(i-12:0/i-21:0/i-21:0/a-25:0); catalyst: Cardiolipin synthase (CRLS1)

Linked pathways
Glycolysis via Dihydroxyacetone phosphate

References
PMID 16678169, PMID 21173190, PMID 22409430, PMID 18238778, PMID 16460752, PMID 24549054, PMID 7772607, PMID 14702039, PMID 17974005